AGORA2 Enterococcus faecalis MMH594: genome-scale metabolic model of Enterococcus faecalis MMH594 (version 2.01)
AGORA2 reconstructs the metabolism of human-associated microbes: drafts from KBase/ModelSEED refined with the DEMETER pipeline (Heinken et al. 2023, PMID 36658342).

The model has 1558 reactions, 1482 metabolites and 1139 genes. Metabolites by compartment: cytosol 1308, extracellular space 174.

Subsystems (reactions, genes):
- Exchange/demand reaction: 188, 142
- Transport, extracellular: 174, 193
- Glycerophospholipid metabolism: 174, 60
- Fatty acid synthesis: 117, 7
- Nucleotide interconversion: 76, 57
- Cell wall biosynthesis: 67, 49
- Glycolysis/gluconeogenesis: 35, 62
- Xenobiotics metabolism: 33, 31
- Folate metabolism: 27, 32
- Ubiquinone and other terpenoid-quinone biosynthesis: 25, 15
- Pyruvate metabolism: 23, 44
- Arginine and proline metabolism: 23, 38
- Purine catabolism: 23, 32
- Pentose phosphate pathway: 23, 33
- Pyrimidine synthesis: 22, 17
- Fructose and mannose metabolism: 21, 34
- Pyrimidine catabolism: 20, 22
- Methionine and cysteine metabolism: 18, 28
- Peptide metabolism: 18, 2
- Flavonoid, isoflavonoid, and polyphenol metabolism: 18, 21
- Valine, leucine, and isoleucine metabolism: 16, 9
- Reactions with no subsystem: 16, 18
- Pentose and glucuronate interconversions: 15, 26
- Aminosugar metabolism: 15, 28
- NAD metabolism: 14, 17
- Miscellaneous: 13, 22
- Starch and sucrose metabolism: 13, 20
- Phenylalanine metabolism: 13, 17
- CoA synthesis: 12, 15
- Vitamin B12 metabolism: 12, 2
- Glycine, serine, alanine, and threonine metabolism: 12, 16
- Lysine metabolism: 11, 14
- Purine synthesis: 11, 13
- Terpenoid backbone biosynthesis: 11, 12
- Galactose metabolism: 10, 19
- Thiamine metabolism: 10, 19
- Propanoate metabolism: 9, 15
- Glutamate metabolism: 8, 10
- Vitamin B2 metabolism: 8, 13
- Glyoxylate and dicarboxylate metabolism: 7, 8
- Tyrosine metabolism: 7, 14
- Alanine and aspartate metabolism: 7, 8
- Heme synthesis: 7, 2
- Squalene and cholesterol synthesis: 7, 14
- Tryptophan metabolism: 6, 5
- Plant polysaccharide degradation: 6, 4
- Beta-alanine metabolism: 6, 13
- Sulfur metabolism: 6, 14
- Sphingolipid metabolism: 6, 9
- Drug metabolism: 6, 7
- Glutathione metabolism: 6, 8
- Urea cycle: 6, 7
- Vitamin B6 metabolism: 5, 5
- Fatty acid oxidation: 5, 10
- N-glycan degradation: 5, 7
- Citric acid cycle: 5, 8
- Nucleotide sugar metabolism: 5, 12
- O-glycan degradation: 5, 6
- Inositol phosphate metabolism: 5, 5
- Selenoamino acid metabolism: 5, 7
- Benzoate degradation: 4, 3
- Nucleotide salvage pathway: 4, 8
- Cholesterol metabolism: 4, 5
- Histidine metabolism: 4, 5
- Vitamin A metabolism: 4, 8
- Zeatin biosynthesis: 3, 3
- Butanoate metabolism: 3, 4
- Biotin metabolism: 3, 7
- ROS detoxification: 3, 8
- Others: 3, 6
- Cyanoamino acid metabolism: 2, 3
- Aminobenzoate degradation: 2, 4
- Tropane, piperidine and pyridine alkaloid biosynthesis: 2, 1
- Ascorbate and aldarate metabolism: 2, 5
- Atrazine degradation: 2, 4
- C5-branched dibasic acid metabolism: 2, 3
- Vitamin C metabolism: 2, 1
- Bile acid metabolism: 2, 8
- Geraniol degradation: 2, 4
- tRNA Charging: 2, 1
- Lipopolysaccharide biosynthesis: 2, 3
- Histone phosphorylation: 2, 4
- Limonene and pinene degradation: 2, 2
- Unassigned: 2, 8
- Taurine and hypotaurine metabolism: 2, 2
- Carbon fixation pathways in prokaryotes: 1, 1
- Methane metabolism: 1, 2
- Caffeine metabolism: 1, 1
- Toluene degradation: 1, 1
- Nicotine degradation: 1, 1
- Heparan sulfate degradation: 1, 3
- Tetrahydrobiopterin metabolism: 1, 1
- Xylene degradation: 1, 1
- Glycosphingolipid metabolism: 1, 1
- Biosynthesis of siderophore group nonribosomal peptides: 1, 2
- Primary amine metabolism: 1, 3
- Chloroalkane and chloroalkene degradation: 1, 1
- Oxidative phosphorylation: 1, 2
- Lipoate metabolism: 1, 2
- CoA catabolism: 1, 1
- Bile acid synthesis: 1, 5